# Cardiolipin Biosynthesis CL(i-12:0/i-12:0/a-21:0/i-21:0) (SMP0051149, PW052057)

Organism: Homo sapiens
Category: Disease

## Description
Cardiolipin (CL) is an important component of the inner mitochondrial membrane where it constitutes about 20% of the total lipid composition. It is essential for the optimal function of numerous enzymes that are involved in mitochondrial energy metabolism. (Wikipedia) Cardiolipin biosynthesis occurs mainly in the mitochondria, but there also exists an alternative synthesis route for CDP-diacylglycerol that takes place in the endoplasmic reticulum. This second route may supplement this pathway. All membrane-localized enzymes are coloured dark green in the image. First, dihydroxyacetone phosphate (or glycerone phosphate) from glycolysis is used by the cytosolic enzyme glycerol-3-phosphate dehydrogenase [NAD(+)] to synthesize sn-glycerol 3-phosphate. Second, the mitochondrial outer membrane enzyme glycerol-3-phosphate acyltransferase esterifies an acyl-group to the sn-1 position of sn-glycerol 3-phosphate to form 1-acyl-sn-glycerol 3-phosphate (lysophosphatidic acid or LPA). Third, the enzyme 1-acyl-sn-glycerol-3-phosphate acyltransferase converts LPA into phosphatidic acid (PA or 1,2-diacyl-sn-glycerol 3-phosphate) by esterifying an acyl-group to the sn-2 position of the glycerol backbone. PA is then transferred to the inner mitochondrial membrane to continue cardiolipin synthesis. Fourth, magnesium-dependent phosphatidate cytidylyltransferase catalyzes the conversion of PA into CDP-diacylglycerol. Fifth, CDP-diacylglycerol--glycerol-3-phosphate 3-phosphatidyltransferase synthesizes phosphatidylglycerophosphate (PGP). Sixth, phosphatidylglycerophosphatase and protein-tyrosine phosphatase dephosphorylates PGP to form phosphatidylglycerol (PG). Last, cardiolipin synthase catalyzes the synthesis of cardiolipin by transferring a phosphatidyl group from a second CDP-diacylglycerol to PG. It requires a divalent metal cation cofactor. Newly synthesized cardiolipins undergo remodeling, a process carried out by the enzyme tafazzin. A mutated tafazzin gene disrupts this post-synthetic remodeling and causes Barth syndrome (BTHS), an X-linked human disease (PMID: 16973164). BTHS patients seem to lack acyl specificity and consequently, many potential cardiolipin species can exist (PMID: 16226238).

## Proteins
Phosphatidate cytidylyltransferase 2 (CDS2, O95674); Cardiolipin synthase (CRLS1, Q9UJA2); CDP-diacylglycerol--glycerol-3-phosphate 3-phosphatidyltransferase, mitochondrial (PGS1, Q32NB8); Glycerol-3-phosphate acyltransferase 1, mitochondrial (GPAM, Q9HCL2); Glycerol-3-phosphate dehydrogenase [NAD(+)], cytoplasmic (GPD1, P21695); Phosphatidylglycerophosphatase and protein-tyrosine phosphatase 1 (PTPMT1, Q8WUK0); 1-acyl-sn-glycerol-3-phosphate acyltransferase epsilon (AGPAT5, Q9NUQ2)

## Metabolites
CDP-DG(a-21:0/i-21:0); CDP-DG(i-12:0/i-12:0); CL(i-12:0/i-12:0/a-21:0/i-21:0); Coenzyme A; Cytidine monophosphate; Cytidine triphosphate; Dihydroxyacetone phosphate; Glycerol 3-phosphate; Hydrogen Ion; Isododecanoyl-CoA; LPA(i-12:0/0:0); NAD; NADH; PA(i-12:0/i-12:0); PG(i-12:0/i-12:0); PGP(i-12:0/i-12:0); Phosphate; Pyrophosphate; Water

## Reactions and transport
1. NADH + Dihydroxyacetone phosphate + Hydrogen Ion => NAD + Glycerol 3-phosphate; catalysed by Glycerol-3-phosphate dehydrogenase [NAD(+)], cytoplasmic (GPD1)
2. Isododecanoyl-CoA + Glycerol 3-phosphate => Coenzyme A + LPA(i-12:0/0:0); catalysed by Glycerol-3-phosphate acyltransferase 1, mitochondrial (GPAM)
3. LPA(i-12:0/0:0) + Isododecanoyl-CoA => Coenzyme A + PA(i-12:0/i-12:0); catalysed by 1-acyl-sn-glycerol-3-phosphate acyltransferase epsilon (AGPAT5)
4. PA(i-12:0/i-12:0) + Cytidine triphosphate => Pyrophosphate + CDP-DG(i-12:0/i-12:0); catalysed by Phosphatidate cytidylyltransferase 2 (CDS2); EC 2.7.7.41
5. CDP-DG(i-12:0/i-12:0) + Glycerol 3-phosphate => Cytidine monophosphate + PGP(i-12:0/i-12:0); catalysed by CDP-diacylglycerol--glycerol-3-phosphate 3-phosphatidyltransferase, mitochondrial (PGS1); EC 2.7.8.5
6. Water + PGP(i-12:0/i-12:0) => PG(i-12:0/i-12:0) + Phosphate; catalysed by Phosphatidylglycerophosphatase and protein-tyrosine phosphatase 1 (PTPMT1)
7. PG(i-12:0/i-12:0) + CDP-DG(a-21:0/i-21:0) => Cytidine monophosphate + CL(i-12:0/i-12:0/a-21:0/i-21:0); catalysed by Cardiolipin synthase (CRLS1)

## Linked pathways
Glycolysis via Dihydroxyacetone phosphate

## References
PMID 16678169, PMID 21173190, PMID 22409430, PMID 18238778, PMID 16460752, PMID 24549054, PMID 7772607, PMID 14702039, PMID 17974005